# Metabolic pathways - Ruminococcaceae bacterium CPB6 (part 3 of 4)
KEGG pathway rbp01100
Organism: Ruminococcaceae bacterium CPB6 (Prokaryotes > Bacteria > Clostridia > unclassified Oscillospiraceae)
Genes are placed on KEGG's reference pathway by orthology. The organism may not use every step.

## Galactose degradation, Leloir pathway, galactose => alpha-D-glucose-1P (module M00632, partly present)
3) alpha-D-Galactose 1-phosphate + UDP-glucose <=> UDP-alpha-D-galactose + D-Glucose 1-phosphate. Reaction R00955. No gene is listed for this step.
4) UDP-alpha-D-galactose <=> UDP-glucose. UDP-glucose <=> UDP-alpha-D-galactose (R00291, EC 5.1.3.2). Catalysed by UDP-glucose 4-epimerase: B6259_06740.

## Pyrimidine deoxyribonucleotide biosynthesis, UDP => dTTP (module M00938, partly present)
1) UDP <=> dUDP. Reaction R02018. No gene is listed for this step.
2) dUDP <=> dUTP. Reaction R02331. No gene is listed for this step.
3) dUTP <=> dUMP. dUTP + H2O <=> dUMP + Diphosphate (R02100, EC 3.6.1.23). Catalysed by dUTP diphosphatase: B6259_00285.
4) dUMP <=> dTMP. 5,10-Methylenetetrahydrofolate + dUMP + NADPH + H+ <=> Tetrahydrofolate + dTMP + NADP+ (R06613, EC 2.1.1.148). Catalysed by thymidylate synthase (FAD): B6259_02885.
5) dTMP <=> dTDP. ATP + dTMP <=> ADP + dTDP (R02094, EC 2.7.4.9). Catalysed by dTMP kinase: B6259_02890.
6) dTDP <=> dTTP. Reaction R02093. No gene is listed for this step.

## Thiamine biosynthesis, archaea, AIR (+ NAD+) => TMP/TPP (module M00896, partly present)
1) Glycine + NAD+ <=> ADP-5-ethyl-4-methylthiazole-2-carboxylate. Reaction R12026. No gene is listed for this step.
2) ADP-5-ethyl-4-methylthiazole-2-carboxylate <=> 2-(2-Carboxy-4-methylthiazol-5-yl)ethyl phosphate. Reaction R10711. No gene is listed for this step.
3) New starting compound: Aminoimidazole ribotide <=> 4-Amino-2-methyl-5-(phosphooxymethyl)pyrimidine. Aminoimidazole ribotide + S-Adenosyl-L-methionine <=> 4-Amino-2-methyl-5-(phosphooxymethyl)pyrimidine + 5'-Deoxyadenosine + L-Methionine + Formate + CO (R03472, EC 4.1.99.17). Catalysed by phosphomethylpyrimidine synthase: B6259_08480.
4) 4-Amino-2-methyl-5-(phosphooxymethyl)pyrimidine <=> 4-Amino-5-hydroxymethyl-2-methylpyrimidine diphosphate. Reaction R04509 (B6259_01575), as in step 3 of module M00899.
5) 4-Amino-5-hydroxymethyl-2-methylpyrimidine diphosphate + 2-(2-Carboxy-4-methylthiazol-5-yl)ethyl phosphate <=> Thiamin monophosphate. 4-Amino-5-hydroxymethyl-2-methylpyrimidine diphosphate + 2-(2-Carboxy-4-methylthiazol-5-yl)ethyl phosphate <=> Thiamin monophosphate + Diphosphate + CO2 (R10712, EC 2.5.1.3). Catalysed by thiamine-phosphate pyrophosphorylase: B6259_08495.
6) Thiamin monophosphate <=> Thiamin diphosphate. Reaction R00617. No gene is listed for this step.

## Serine biosynthesis, glycerate-3P => serine (module M00020, partly present)
1) 3-Phospho-D-glycerate <=> 3-Phosphonooxypyruvate. 3-Phospho-D-glycerate + NAD+ <=> 3-Phosphonooxypyruvate + NADH + H+ (R01513, EC 1.1.1.95). Catalysed by D-3-phosphoglycerate dehydrogenase / 2-oxoglutarate reductase: B6259_02175.
2) 3-Phosphonooxypyruvate <=> O-Phospho-L-serine. O-Phospho-L-serine + 2-Oxoglutarate <=> 3-Phosphonooxypyruvate + L-Glutamate (R04173, EC 2.6.1.52). Catalysed by phosphoserine aminotransferase: B6259_02170.
3) O-Phospho-L-serine <=> L-Serine. Reaction R00582. No gene is listed for this step.

## Glycogen degradation, glycogen => glucose-6P (module M00855, partly present)
1) Starch <=> D-Glucose 1-phosphate. Starch + Orthophosphate <=> Amylose + D-Glucose 1-phosphate (R02111, EC 2.4.1.1). Catalysed by glycogen phosphorylase: B6259_00300, B6259_07805; 4-alpha-glucanotransferase: B6259_07810.
2) D-Glucose 1-phosphate <=> D-Glucose 6-phosphate (R08639, EC 5.4.2.2). Catalysed by phosphoglucomutase: B6259_01995, B6259_09970.

## Further reactions
3-Oxohexanoyl-CoA <=> Butanoyl-CoA + Acetyl-CoA. Acetyl-CoA + Butanoyl-CoA <=> CoA + 3-Oxohexanoyl-CoA (R01177, EC 2.3.1.9). Catalysed by acetyl-CoA C-acetyltransferase: B6259_06370.
Crotonoyl-CoA <=> (S)-3-Hydroxybutanoyl-CoA. (S)-3-Hydroxybutanoyl-CoA <=> Crotonoyl-CoA + H2O (R03026, EC 4.2.1.150). Catalysed by short-chain-enoyl-CoA hydratase: B6259_06365.
Acetoacetyl-CoA <=> Acetyl-CoA. 2 Acetyl-CoA <=> CoA + Acetoacetyl-CoA (R00238, EC 2.3.1.9). Catalysed by acetyl-CoA C-acetyltransferase: B6259_06370.
Fumarate <=> (S)-Malate. (S)-Malate <=> Fumarate + H2O (R01082, EC 4.2.1.2). Catalysed by fumarate hydratase subunit alpha: B6259_07360; fumarate hydratase subunit beta: B6259_07275.
Acetyl-CoA <=> Pyruvate. 2 Reduced ferredoxin + Acetyl-CoA + CO2 + 2 H+ <=> 2 Oxidized ferredoxin + Pyruvate + CoA (R01196, EC 1.2.7.1). Catalysed by pyruvate-ferredoxin/flavodoxin oxidoreductase: B6259_09140.
Acetyl-CoA <=> Pyruvate. Pyruvate + CoA + Oxidized flavodoxin <=> Acetyl-CoA + CO2 + Reduced flavodoxin (R10866, EC 1.2.8.1). Catalysed by pyruvate-ferredoxin/flavodoxin oxidoreductase: B6259_09140.
Pyruvate <=> Phosphoenolpyruvate. ATP + Pyruvate + Orthophosphate <=> AMP + Phosphoenolpyruvate + Diphosphate (R00206, EC 2.7.9.1). Catalysed by pyruvate, orthophosphate dikinase: B6259_00120.
2-Oxoglutarate <=> L-Glutamate. L-Glutamate + NADP+ + H2O <=> 2-Oxoglutarate + Ammonia + NADPH + H+ (R00248, EC 1.4.1.13, 1.4.1.4). Catalysed by glutamate dehydrogenase (NADP+): B6259_01650; glutamate synthase (NADPH) small chain: B6259_04990.
Dihydropteroate <=> Dihydrofolate. ATP + Dihydropteroate + L-Glutamate <=> ADP + Orthophosphate + Dihydrofolate (R02237, EC 6.3.2.12, 6.3.2.17). Catalysed by dihydrofolate synthase / folylpolyglutamate synthase: B6259_06265.
5'-Methylthioadenosine <=> 5-Methylthio-D-ribose. 5'-Methylthioadenosine + H2O <=> Adenine + 5-Methylthio-D-ribose (R01401, EC 3.2.2.9). Catalysed by adenosylhomocysteine nucleosidase: B6259_01545.
5'-Methylthioadenosine <=> S-Methyl-5-thio-D-ribose 1-phosphate. 5'-Methylthioadenosine + Orthophosphate <=> Adenine + S-Methyl-5-thio-D-ribose 1-phosphate (R01402, EC 2.4.2.28). Catalysed by purine-nucleoside/S-methyl-5'-thioadenosine phosphorylase / adenosine deaminase: B6259_06425.
S-Methyl-5-thio-D-ribose 1-phosphate <=> S-Methyl-5-thio-D-ribulose 1-phosphate (R04420, EC 5.3.1.23). Catalysed by methylthioribose-1-phosphate isomerase: B6259_00870.
L-2-Aminoadipate <=> 2-Oxoadipate. L-2-Aminoadipate + 2-Oxoglutarate <=> 2-Oxoadipate + L-Glutamate (R01939, EC 2.6.1.39). Catalysed by 2-aminoadipate transaminase: B6259_01490.
alpha-D-Glucose 6-phosphate <=> beta-D-Glucose 6-phosphate (R02739, EC 5.3.1.9). Catalysed by glucose-6-phosphate isomerase: B6259_04830.
L-Glutamate <=> L-Glutamyl-tRNA(Glu). tRNA(Glu) + L-Glutamate + ATP <=> L-Glutamyl-tRNA(Glu) + Diphosphate + AMP (R05578, EC 6.1.1.17). Catalysed by glutamyl-tRNA synthetase: B6259_06375, B6259_06895.
2-Phosphoglycolate <=> Glycolate. 2-Phosphoglycolate + H2O <=> Glycolate + Orthophosphate (R01334, EC 3.1.3.18). Catalysed by phosphoglycolate phosphatase: B6259_00890, B6259_08460.
Glyoxylate + L-Glutamate <=> 2-Oxoglutarate + Glycine. Glycine + 2-Oxoglutarate <=> Glyoxylate + L-Glutamate (R00372, EC 2.6.1.-). Catalysed by 2-aminoadipate transaminase: B6259_01490.
Glyoxylate <=> Glycine. L-Alanine + Glyoxylate <=> Pyruvate + Glycine (R00369, EC 2.6.1.-). Catalysed by 2-aminoadipate transaminase: B6259_01490.
Uridine <=> alpha-D-Ribose 1-phosphate. Uridine + Orthophosphate <=> Uracil + alpha-D-Ribose 1-phosphate (R01876, EC 2.4.2.2). Catalysed by pyrimidine-nucleoside phosphorylase: B6259_02725.
Guanosine <=> alpha-D-Ribose 1-phosphate. Guanosine + Orthophosphate <=> Guanine + alpha-D-Ribose 1-phosphate (R02147, EC 2.4.2.1). Catalysed by purine-nucleoside phosphorylase: B6259_06735; purine-nucleoside phosphorylase: B6259_05880; purine-nucleoside/S-methyl-5'-thioadenosine phosphorylase / adenosine deaminase: B6259_06425.
D-Ribulose 1-phosphate <=> Glycerone phosphate. D-Ribulose 1-phosphate <=> Glycerone phosphate + Glycolaldehyde (R12696, EC 4.1.2.17). Catalysed by L-fuculose-phosphate aldolase: B6259_05885.
Adenylyl-[sulfur-carrier protein] <=> Thiocarboxy-[sulfur-carrier protein]. [Enzyme]-S-sulfanylcysteine + Adenylyl-[sulfur-carrier protein] + Reduced acceptor <=> AMP + Thiocarboxy-[sulfur-carrier protein] + [Enzyme]-cysteine + Acceptor (R07461, EC 2.8.1.4). Catalysed by tRNA uracil 4-sulfurtransferase: B6259_09165.
(3S)-3-Hydroxyadipyl-CoA <=> 3-Oxoadipyl-CoA. (3S)-3-Hydroxyadipyl-CoA + NAD+ <=> 3-Oxoadipyl-CoA + NADH + H+ (R06941, EC 1.1.1.157). Catalysed by 3-hydroxybutyryl-CoA dehydrogenase: B6259_06360.
Nicotinate D-ribonucleotide <=> Deamino-NAD+. ATP + Nicotinate D-ribonucleotide <=> Diphosphate + Deamino-NAD+ (R03005, EC 2.7.7.18). Catalysed by nicotinate-nucleotide adenylyltransferase: B6259_05635.
Deamino-NAD+ <=> NAD+. ATP + Deamino-NAD+ + L-Glutamine + H2O <=> AMP + Diphosphate + NAD+ + L-Glutamate (R00257, EC 6.3.5.1). Catalysed by NAD+ synthase (glutamine-hydrolysing): B6259_09190.
Oxaloacetate + Propanoyl-CoA <=> 2-Methylcitrate. 2-Methylcitrate + CoA <=> Propanoyl-CoA + Oxaloacetate + H2O (R00931, EC 2.3.3.5). Catalysed by 2-methylcitrate synthase: B6259_03360, B6259_09065.
(Z)-But-2-ene-1,2,3-tricarboxylate <=> (2S,3R)-3-Hydroxybutane-1,2,3-tricarboxylate. (2S,3R)-3-Hydroxybutane-1,2,3-tricarboxylate <=> (Z)-But-2-ene-1,2,3-tricarboxylate + H2O (R04425, EC 4.2.1.99). Catalysed by aconitate hydratase A / 2-methylisocitrate dehydratase: B6259_05800.
L-Leucine <=> 4-Methyl-2-oxopentanoate. L-Leucine + 2-Oxoglutarate <=> 4-Methyl-2-oxopentanoate + L-Glutamate (R01090, EC 2.6.1.42). Catalysed by branched-chain amino acid aminotransferase: B6259_04010.
D-Fructose 6-phosphate <=> D-Mannose 6-phosphate. D-Mannose 6-phosphate <=> D-Fructose 6-phosphate (R00772, EC 5.3.1.8). Catalysed by mannose-6-phosphate isomerase: B6259_01990.
Anthraniloyl-CoA <=> 2-Methylquinolin-4-ol. Anthraniloyl-CoA + 2 Malonyl-CoA <=> 2-Methylquinolin-4-ol + 3 CO2 + 3 CoA (R12049, EC 2.3.1.-). Catalysed by acyl carrier protein: B6259_05580, B6259_08845.
Indoleglycerol phosphate <=> Indole. Indoleglycerol phosphate <=> Indole + D-Glyceraldehyde 3-phosphate (R02340, EC 4.2.1.20). Catalysed by tryptophan synthase alpha chain: B6259_01155, B6259_09930; tryptophan synthase beta chain: B6259_01150, B6259_09935.
Nitrogen <=> Ammonia. 16 ATP + Nitrogen + 8 Reduced ferredoxin + 8 H+ + 16 H2O <=> 16 Orthophosphate + 16 ADP + 8 Oxidized ferredoxin + 2 Ammonia + Hydrogen (R05185, EC 1.18.6.1). Catalysed by nitrogenase iron protein NifH: B6259_01920, B6259_01935.
5,10-Methylenetetrahydrofolate <=> 5-Methyltetrahydrofolate. 5-Methyltetrahydrofolate + NAD+ <=> 5,10-Methylenetetrahydrofolate + NADH + H+ (R07168, EC 1.5.1.54). Catalysed by methylenetetrahydrofolate reductase (NADH): B6259_03865.
2-Oxo-3-hydroxy-4-phosphobutanoate <=> O-Phospho-4-hydroxy-L-threonine. O-Phospho-4-hydroxy-L-threonine + 2-Oxoglutarate <=> 2-Oxo-3-hydroxy-4-phosphobutanoate + L-Glutamate (R05085, EC 2.6.1.52). Catalysed by phosphoserine aminotransferase: B6259_02170.
Adenosine <=> Inosine. Adenosine + H2O <=> Inosine + Ammonia (R01560, EC 3.5.4.4). Catalysed by purine-nucleoside/S-methyl-5'-thioadenosine phosphorylase / adenosine deaminase: B6259_06425.
Inosine <=> Hypoxanthine. Inosine + Orthophosphate <=> Hypoxanthine + alpha-D-Ribose 1-phosphate (R01863, EC 2.4.2.1). Catalysed by purine-nucleoside phosphorylase: B6259_06735; purine-nucleoside phosphorylase: B6259_05880; purine-nucleoside/S-methyl-5'-thioadenosine phosphorylase / adenosine deaminase: B6259_06425.
Thiamin monophosphate <=> Thiamine. Thiamin monophosphate + H2O <=> Thiamine + Orthophosphate (R02135, EC 3.1.3.100). Catalysed by ribosome biogenesis GTPase / thiamine phosphate phosphatase: B6259_04965.
Thiamine <=> Thiamin diphosphate. ATP + Thiamine <=> AMP + Thiamin diphosphate (R00619, EC 2.7.6.2). Catalysed by thiamine pyrophosphokinase: B6259_04970.
Dethiobiotin <=> Biotin. Dethiobiotin + Sulfur donor + 2 S-Adenosyl-L-methionine + 2 e- + 2 H+ <=> Biotin + 2 L-Methionine + 2 5'-Deoxyadenosine (R01078, EC 2.8.1.6). Catalysed by biotin synthase: B6259_02555.
L-Threonine <=> 2-Oxobutanoate. L-Threonine <=> 2-Oxobutanoate + Ammonia (R00996, EC 4.3.1.19). Catalysed by threonine dehydratase: B6259_01635.
Ammonia <=> L-Glutamine. ATP + L-Glutamate + Ammonia <=> ADP + Orthophosphate + L-Glutamine (R00253, EC 6.3.1.2). Catalysed by glutamine synthetase: B6259_06825, B6259_07560.
L-Serine <=> Pyruvate. L-Serine <=> Pyruvate + Ammonia (R00220, EC 4.3.1.17, 4.3.1.19). Catalysed by L-serine dehydratase: B6259_05300, B6259_05305; threonine dehydratase: B6259_01635.
S-Adenosyl-L-methionine <=> S-Adenosyl-L-homocysteine. S-Adenosyl-L-methionine + DNA cytosine <=> S-Adenosyl-L-homocysteine + 5-Methylcytosine in DNA (R04858, EC 2.1.1.37). Catalysed by DNA (cytosine-5)-methyltransferase 1: B6259_04605.
1-Acyl-sn-glycerol 3-phosphate <=> Phosphatidate. Phosphatidate + CoA <=> 1-Acyl-sn-glycerol 3-phosphate + Acyl-CoA (R02241, EC 2.3.1.51). Catalysed by 1-acyl-sn-glycerol-3-phosphate acyltransferase: B6259_05660.
(S)-1-Pyrroline-5-carboxylate <=> L-Proline. L-Proline + NAD+ <=> (S)-1-Pyrroline-5-carboxylate + NADH + H+ (R01248, EC 1.5.1.2). Catalysed by pyrroline-5-carboxylate reductase: B6259_02655.
Prephenate <=> Phenylpyruvate. Prephenate <=> Phenylpyruvate + H2O + CO2 (R01373, EC 4.2.1.51). Catalysed by chorismate mutase / prephenate dehydratase: B6259_08880.
Phenylpyruvate <=> L-Phenylalanine. L-Phenylalanine + 2-Oxoglutarate <=> Phenylpyruvate + L-Glutamate (R00694, EC 2.6.1.9). Catalysed by histidinol-phosphate aminotransferase: B6259_05355.
alpha-D-Glucose 6-phosphate <=> D-Glucose 1-phosphate. D-Glucose 1-phosphate <=> alpha-D-Glucose 6-phosphate (R00959, EC 5.4.2.2). Catalysed by phosphoglucomutase: B6259_01995, B6259_09970.
Phosphatidate <=> CDP-diacylglycerol. CTP + Phosphatidate <=> Diphosphate + CDP-diacylglycerol (R01799, EC 2.7.7.41). Catalysed by phosphatidate cytidylyltransferase: B6259_05395.
L-Arogenate <=> L-Phenylalanine. L-Arogenate <=> L-Phenylalanine + H2O + CO2 (R00691, EC 4.2.1.51). Catalysed by chorismate mutase / prephenate dehydratase: B6259_08880.
UDP-N-acetyl-alpha-D-glucosamine <=> UDP-N-acetyl-D-mannosamine (R00420, EC 5.1.3.14). Catalysed by UDP-N-acetylglucosamine 2-epimerase (non-hydrolysing): B6259_06560.
D-Ribose 5-phosphate <=> 5-Phospho-alpha-D-ribose 1-diphosphate. ATP + D-Ribose 5-phosphate <=> AMP + 5-Phospho-alpha-D-ribose 1-diphosphate (R01049, EC 2.7.6.1). Catalysed by ribose-phosphate pyrophosphokinase: B6259_00130.
D-Ribose 5-phosphate + D-Glyceraldehyde 3-phosphate + L-Glutamine <=> Pyridoxal phosphate. D-Ribose 5-phosphate + D-Glyceraldehyde 3-phosphate + L-Glutamine <=> Pyridoxal phosphate + L-Glutamate + 3 H2O + Orthophosphate (R10089, EC 4.3.3.6). Catalysed by pyridoxal 5'-phosphate synthase pdxS subunit: B6259_04140; pyridoxal 5'-phosphate synthase pdxT subunit: B6259_04135.
Glucosyl-4,4'-diaponeurosporenoate <=> Staphyloxanthin (R07656, EC 2.3.1.-). Catalysed by glycosyl-4,4'-diaponeurosporenoate acyltransferase: B6259_06680.
Malonyl-[acyl-carrier protein] + Hexadecanoyl-[acp] <=> 3-Oxostearoyl-[acp]. Hexadecanoyl-[acp] + Malonyl-[acyl-carrier protein] <=> 3-Oxostearoyl-[acp] + Acyl-carrier protein + CO2 (R07762, EC 2.3.1.179). Catalysed by 3-oxoacyl-[acyl-carrier-protein] synthase II: B6259_05560.
3-Oxostearoyl-[acp] <=> (3R)-3-Hydroxyoctadecanoyl-[acyl-carrier protein]. 3-Oxostearoyl-[acp] + NADPH + H+ <=> (3R)-3-Hydroxyoctadecanoyl-[acyl-carrier protein] + NADP+ (R07763, EC 1.1.1.100). Catalysed by 3-oxoacyl-[acyl-carrier protein] reductase: B6259_05565, B6259_09270.
(3R)-3-Hydroxyoctadecanoyl-[acyl-carrier protein] <=> (2E)-Octadecenoyl-[acp]. (3R)-3-Hydroxyoctadecanoyl-[acyl-carrier protein] <=> (2E)-Octadecenoyl-[acp] + H2O (R07764, EC 2.3.1.-, 4.2.1.-). Catalysed by 3-hydroxyacyl-[acyl-carrier-protein] dehydratase: B6259_05550.
(2E)-Octadecenoyl-[acp] <=> Octadecanoyl-[acyl-carrier protein]. (2E)-Octadecenoyl-[acp] + NADH + H+ <=> Octadecanoyl-[acyl-carrier protein] + NAD+ (R07765, EC 1.3.1.9). Catalysed by enoyl-[acyl-carrier protein] reductase II: B6259_05575.
CoA <=> Acyl-carrier protein. CoA + Apo-[acyl-carrier protein] <=> Adenosine 3',5'-bisphosphate + Acyl-carrier protein (R01625, EC 2.7.8.7). Catalysed by holo-[acyl-carrier protein] synthase: B6259_08290.
Pantetheine 4'-phosphate <=> Dephospho-CoA. Dephospho-CoA + H2O <=> Pantetheine 4'-phosphate + AMP (R03036, EC 3.6.1.9). Catalysed by nucleoside triphosphate diphosphatase: B6259_07405.
Acetoacetyl-CoA <=> (S)-3-Hydroxybutanoyl-CoA. (S)-3-Hydroxybutanoyl-CoA + NADP+ <=> Acetoacetyl-CoA + NADPH + H+ (R01976, EC 1.1.1.157). Catalysed by 3-hydroxybutyryl-CoA dehydrogenase: B6259_06360.
Propanoyl-CoA <=> Propanoyl phosphate. Propanoyl-CoA + Orthophosphate <=> Propanoyl phosphate + CoA (R00921, EC 2.3.1.8). Catalysed by phosphate acetyltransferase: B6259_07835.
L-Glutamate <=> L-Glutamine. L-Glutamine + H2O <=> L-Glutamate + Ammonia (R00256, EC 6.3.5.5). Catalysed by carbamoyl-phosphate synthase large subunit: B6259_04065; carbamoyl-phosphate synthase small subunit: B6259_04060.
2-Oxoglutaramate <=> 2-Oxoglutarate. 2-Oxoglutaramate + H2O <=> 2-Oxoglutarate + Ammonia (R00269, EC 3.5.1.3). Catalysed by omega-amidase: B6259_07200.
L-Glutamate <=> D-Glutamate (R00260, EC 5.1.1.3). Catalysed by glutamate racemase: B6259_08975.
2-Oxoglutarate <=> L-Glutamate. 2 L-Glutamate + NADP+ <=> L-Glutamine + 2-Oxoglutarate + NADPH + H+ (R00114, EC 1.4.1.13). Catalysed by glutamate synthase (NADPH) small chain: B6259_04990.
Pyridoxine <=> Pyridoxine phosphate. ATP + Pyridoxine <=> ADP + Pyridoxine phosphate (R01909, EC 2.7.1.35). Catalysed by pyridoxine kinase: B6259_02210.
Ammonia <=> Hydroxylamine. Ammonia + NAD+ + H2O <=> Hydroxylamine + NADH + H+ (R00143, EC 1.7.99.1). Catalysed by hydroxylamine reductase: B6259_00810.
Acetate <=> Acetyl-CoA. ATP + Acetate + CoA <=> ADP + Acetyl-CoA + Orthophosphate (R00229, EC 6.2.1.13). Catalysed by acetate---CoA ligase (ADP-forming) subunit alpha: B6259_02525.
(S)-Lactate <=> (R)-Lactate (R01450, EC 5.1.2.1). Catalysed by lactate racemase: B6259_01775.
Acetyl phosphate <=> Acetate. Acetyl phosphate + H2O <=> Acetate + Orthophosphate (R00317, EC 3.6.1.7). Catalysed by acylphosphatase: B6259_07785.
Pyruvate <=> Acetyl-CoA. Acetyl-CoA + Formate <=> CoA + Pyruvate (R00212, EC 2.3.1.54). Catalysed by formate C-acetyltransferase: B6259_09910.
Pyruvate <=> (S)-Lactate. (S)-Lactate + NAD+ <=> Pyruvate + NADH + H+ (R00703, EC 1.1.1.27). Catalysed by L-lactate dehydrogenase: B6259_09855.
L-Cysteine + [Enzyme]-cysteine <=> [Enzyme]-S-sulfanylcysteine. [Enzyme]-cysteine + L-Cysteine <=> [Enzyme]-S-sulfanylcysteine + L-Alanine (R07460, EC 2.8.1.7). Catalysed by cysteine desulfurase: B6259_07775, B6259_09170.
Pyruvate <=> (R)-Lactate. (R)-Lactate + 2 NAD+ + 2 Reduced ferredoxin <=> Pyruvate + 2 NADH + 2 Oxidized ferredoxin (R13049, EC 1.1.1.436). Catalysed by lactate dehydrogenase (NAD+,ferredoxin) subunit LctD: B6259_01780.
Pyruvate <=> (S)-Lactate. (S)-Lactate + 2 NAD+ + 2 Reduced ferredoxin <=> Pyruvate + 2 NADH + 2 Oxidized ferredoxin (R13050, EC 1.1.1.436). Catalysed by lactate dehydrogenase (NAD+,ferredoxin) subunit LctD: B6259_01780.
Phosphoenolpyruvate <=> Pyruvate. Nucleoside triphosphate + Pyruvate <=> NDP + Phosphoenolpyruvate (R02320, EC 2.7.1.40). Catalysed by pyruvate kinase: B6259_02340.
(S)-4-Hydroxymandelate <=> 4-Hydroxyphenylglyoxylate. (S)-4-Hydroxymandelate + Oxygen <=> 4-Hydroxyphenylglyoxylate + Hydrogen peroxide (R06633, EC 1.1.3.46). Catalysed by 4-hydroxymandelate oxidase: B6259_09280.
Mandelonitrile <=> Prunasin. Prunasin + H2O <=> Mandelonitrile + D-Glucose (R02558, EC 3.2.1.21). Catalysed by beta-glucosidase: B6259_06300.
Prunasin <=> Amygdalin. Prunasin + D-Glucose <=> Amygdalin + H2O (R02985, EC 3.2.1.21). Catalysed by beta-glucosidase: B6259_06300.
Quercetin <=> Isoquercitrin. Isoquercitrin + H2O <=> Quercetin + beta-D-Glucose (R13065, EC 3.2.1.21). Catalysed by beta-glucosidase: B6259_06300.
Glycerone phosphate <=> Methylglyoxal. Glycerone phosphate <=> Methylglyoxal + Orthophosphate (R01016, EC 4.2.3.3). Catalysed by methylglyoxal synthase: B6259_00255.
D-Fructose 6-phosphate <=> D-Fructose 1,6-bisphosphate. Diphosphate + D-Fructose 6-phosphate <=> Orthophosphate + D-Fructose 1,6-bisphosphate (R00764, EC 2.7.1.90). Catalysed by ATP-dependent phosphofructokinase / diphosphate-dependent phosphofructokinase: B6259_07215.
D-Ribulose 5-phosphate <=> D-Ribulose. ATP + D-Ribulose <=> ADP + D-Ribulose 5-phosphate (R01526, EC 2.7.1.16). Catalysed by L-ribulokinase: B6259_00985.
GTP <=> GMP. GTP + H2O <=> GMP + Diphosphate (R00426, EC 3.6.1.9). Catalysed by nucleoside triphosphate diphosphatase: B6259_07405.
GTP <=> Guanosine 3'-diphosphate 5'-triphosphate. ATP + GTP <=> AMP + Guanosine 3'-diphosphate 5'-triphosphate (R00429, EC 2.7.6.5). Catalysed by GTP diphosphokinase / guanosine-3',5'-bis(diphosphate) 3'-diphosphatase: B6259_07435.
Guanosine 3'-diphosphate 5'-triphosphate <=> Guanosine 3',5'-bis(diphosphate). Guanosine 3'-diphosphate 5'-triphosphate + H2O <=> Guanosine 3',5'-bis(diphosphate) + Orthophosphate (R03409, EC 3.6.1.11, 3.6.1.40). Catalysed by exopolyphosphatase / guanosine-5'-triphosphate,3'-diphosphate pyrophosphatase: B6259_07205.
Guanosine 3',5'-bis(diphosphate) <=> GDP. Guanosine 3',5'-bis(diphosphate) + H2O <=> GDP + Diphosphate (R00336, EC 3.1.7.2). Catalysed by GTP diphosphokinase / guanosine-3',5'-bis(diphosphate) 3'-diphosphatase: B6259_07435.
GDP <=> GTP. GTP + Pyruvate <=> GDP + Phosphoenolpyruvate (R00430, EC 2.7.1.40). Catalysed by pyruvate kinase: B6259_02340.
Guanine <=> GMP. GMP + Diphosphate <=> Guanine + 5-Phospho-alpha-D-ribose 1-diphosphate (R01229, EC 2.4.2.8). Catalysed by hypoxanthine phosphoribosyltransferase: B6259_07730.
Xanthine <=> Xanthosine 5'-phosphate. Xanthosine 5'-phosphate + Diphosphate <=> Xanthine + 5-Phospho-alpha-D-ribose 1-diphosphate (R02142, EC 2.4.2.8). Catalysed by hypoxanthine phosphoribosyltransferase: B6259_07730.
Xanthosine <=> Xanthine. Xanthosine + Orthophosphate <=> Xanthine + alpha-D-Ribose 1-phosphate (R02297, EC 2.4.2.1). Catalysed by purine-nucleoside phosphorylase: B6259_06735; purine-nucleoside phosphorylase: B6259_05880.
dGTP <=> dGMP. dGTP + H2O <=> dGMP + Diphosphate (R01855, EC 3.6.1.-). Catalysed by XTP/dITP diphosphohydrolase: B6259_05735.
dGTP <=> Deoxyguanosine. dGTP + H2O <=> Deoxyguanosine + Triphosphate (R01856, EC 3.1.5.1). Catalysed by dGTPase: B6259_02360.
Deoxyguanosine <=> dGMP. dGMP + H2O <=> Deoxyguanosine + Orthophosphate (R01968, EC 3.1.3.89). Catalysed by 5'-deoxynucleotidase: B6259_00180.
Deoxyguanosine <=> Guanine. Deoxyguanosine + Orthophosphate <=> Guanine + 2-Deoxy-D-ribose 1-phosphate (R01969, EC 2.4.2.1). Catalysed by purine-nucleoside phosphorylase: B6259_06735; purine-nucleoside phosphorylase: B6259_05880.
GTP <=> dGTP. GTP + Formate <=> dGTP + CO2 + H2O (R11633, EC 1.1.98.6). Catalysed by ribonucleoside-triphosphate reductase (formate): B6259_00230.
Folinic acid <=> 5,10-Methenyltetrahydrofolate. ATP + Folinic acid + H+ <=> ADP + Orthophosphate + 5,10-Methenyltetrahydrofolate (R02301, EC 6.3.3.2). Catalysed by 5-formyltetrahydrofolate cyclo-ligase: B6259_02900.
Tetrahydrofolate <=> 10-Formyltetrahydrofolate. L-Methionyl-tRNA + 10-Formyltetrahydrofolate <=> Tetrahydrofolate + N-Formylmethionyl-tRNA (R03940, EC 2.1.2.9). Catalysed by methionyl-tRNA formyltransferase: B6259_04935.
Tetrahydrofolate <=> 5,10-Methenyltetrahydrofolate. 5'-Phosphoribosylglycinamide + 5,10-Methenyltetrahydrofolate + H2O <=> 5'-Phosphoribosyl-N-formylglycinamide + Tetrahydrofolate (R04326, EC 2.1.2.2). Catalysed by phosphoribosylglycinamide formyltransferase 1: B6259_08335.
L-Methionine <=> Methanethiol. O-Acetyl-L-homoserine + Methanethiol <=> L-Methionine + Acetate (R00651, EC 2.5.1.49). Catalysed by O-acetylhomoserine (thiol)-lyase: B6259_07665.
P1,P4-Bis(5'-adenosyl)tetraphosphate <=> ADP. P1,P4-Bis(5'-adenosyl)tetraphosphate + H2O <=> 2 ADP (R00125, EC 3.6.1.41). Catalysed by bis(5'-nucleosyl)-tetraphosphatase (symmetrical): B6259_05630.
Adenosine <=> Adenine. Adenosine + Orthophosphate <=> Adenine + alpha-D-Ribose 1-phosphate (R01561, EC 2.4.2.1). Catalysed by purine-nucleoside phosphorylase: B6259_06735; purine-nucleoside phosphorylase: B6259_05880; purine-nucleoside/S-methyl-5'-thioadenosine phosphorylase / adenosine deaminase: B6259_06425.
ATP <=> AMP. ATP + H2O <=> AMP + Diphosphate (R00087, EC 3.6.1.9). Catalysed by nucleoside triphosphate diphosphatase: B6259_07405.
dATP <=> dADP. dATP + Pyruvate <=> dADP + Phosphoenolpyruvate (R01138, EC 2.7.1.40). Catalysed by pyruvate kinase: B6259_02340.
dADP <=> dAMP. ATP + dAMP <=> ADP + dADP (R01547, EC 2.7.4.3). Catalysed by adenylate kinase: B6259_08715.
dAMP <=> Deoxyadenosine. dAMP + H2O <=> Deoxyadenosine + Orthophosphate (R02088, EC 3.1.3.89). Catalysed by 5'-deoxynucleotidase: B6259_00180.
Deoxyadenosine <=> Adenine. Deoxyadenosine + Orthophosphate <=> Adenine + 2-Deoxy-D-ribose 1-phosphate (R02557, EC 2.4.2.1). Catalysed by purine-nucleoside phosphorylase: B6259_06735; purine-nucleoside phosphorylase: B6259_05880.
ATP <=> dATP. ATP + Formate <=> dATP + CO2 + H2O (R11634, EC 1.1.98.6). Catalysed by ribonucleoside-triphosphate reductase (formate): B6259_00230.
Hypoxanthine <=> Deoxyinosine. Deoxyinosine + Orthophosphate <=> Hypoxanthine + 2-Deoxy-D-ribose 1-phosphate (R02748, EC 2.4.2.1). Catalysed by purine-nucleoside phosphorylase: B6259_06735; purine-nucleoside phosphorylase: B6259_05880.
IMP <=> Hypoxanthine. IMP + Diphosphate <=> Hypoxanthine + 5-Phospho-alpha-D-ribose 1-diphosphate (R01132, EC 2.4.2.8). Catalysed by hypoxanthine phosphoribosyltransferase: B6259_07730.
Dimethylallyl diphosphate <=> tRNA containing 6-isopentenyladenosine. Dimethylallyl diphosphate + tRNA adenine <=> Diphosphate + tRNA containing 6-isopentenyladenosine (R01122, EC 2.5.1.75). Catalysed by tRNA dimethylallyltransferase: B6259_04330.
2-Oxobutanoate <=> Propanoyl-CoA. 2-Oxobutanoate + CoA <=> Propanoyl-CoA + Formate (R06987, EC 2.3.1.54). Catalysed by formate C-acetyltransferase: B6259_09910.
D-Fructose 1-phosphate <=> Glycerone phosphate. D-Fructose 1-phosphate <=> Glycerone phosphate + D-Glyceraldehyde (R02568, EC 4.1.2.13). Catalysed by fructose-bisphosphate aldolase, class II: B6259_00415.
D-Fructose 1-phosphate <=> D-Fructose 1,6-bisphosphate. ATP + D-Fructose 1-phosphate <=> ADP + D-Fructose 1,6-bisphosphate (R13203, EC 2.7.1.56). Catalysed by 1-phosphofructokinase: B6259_00100, B6259_00395.
D-Fructose <=> D-Fructose 1-phosphate. Protein N(pi)-phospho-L-histidine + D-Fructose <=> Protein histidine + D-Fructose 1-phosphate (R03232, EC 2.7.1.202). Catalysed by fructose PTS system EIIBC or EIIC component: B6259_00095, B6259_00855, B6259_09705.
alpha-D-Glucose <=> beta-D-Glucose (R01602, EC 5.1.3.3). Catalysed by aldose 1-epimerase: B6259_07060.
beta-D-Glucose <=> beta-D-Glucose 6-phosphate. ATP + beta-D-Glucose <=> ADP + beta-D-Glucose 6-phosphate (R01600, EC 2.7.1.2). Catalysed by glucokinase: B6259_01985, B6259_07055.
alpha-D-Glucose 6-phosphate <=> alpha-D-Glucose. Protein N(pi)-phospho-L-histidine + D-Glucose <=> Protein histidine + alpha-D-Glucose 6-phosphate (R02738, EC 2.7.1.199). Catalysed by sugar PTS system EIIA component: B6259_00930, B6259_08060; glucose PTS system EIICBA or EIICB component: B6259_09285.
CTP <=> CMP. CTP + H2O <=> CMP + Diphosphate (R00515, EC 3.6.1.9). Catalysed by nucleoside triphosphate diphosphatase: B6259_07405.
Cytidine <=> Uridine. Cytidine + H2O <=> Uridine + Ammonia (R01878, EC 3.5.4.5). Catalysed by cytidine deaminase: B6259_06200.
Cytidine <=> Cytosine. Cytidine + Orthophosphate <=> Cytosine + alpha-D-Ribose 1-phosphate (R02296, EC 2.4.2.2). Catalysed by pyrimidine-nucleoside phosphorylase: B6259_02725.
CMP <=> Cytidine. ATP + Cytidine <=> ADP + CMP (R00513, EC 2.7.1.48). Catalysed by uridine kinase: B6259_01975, B6259_07420.
CMP <=> Cytidine. UTP + Cytidine <=> UDP + CMP (R00516). Catalysed by uridine kinase: B6259_01975, B6259_07420.
CMP <=> Cytidine. GTP + Cytidine <=> GDP + CMP (R00517, EC 2.7.1.48). Catalysed by uridine kinase: B6259_01975, B6259_07420.
CMP <=> Cytidine. dATP + Cytidine <=> dADP + CMP (R01548). Catalysed by uridine kinase: B6259_01975, B6259_07420.
CMP <=> Cytidine. dGTP + Cytidine <=> dGDP + CMP (R02091). Catalysed by uridine kinase: B6259_01975, B6259_07420.
CMP <=> Cytidine. dCTP + Cytidine <=> dCDP + CMP (R02371). Catalysed by uridine kinase: B6259_01975, B6259_07420.
CMP <=> Cytidine. dUTP + Cytidine <=> dUDP + CMP (R02372). Catalysed by uridine kinase: B6259_01975, B6259_07420.
CDP <=> CMP. ATP + CMP <=> ADP + CDP (R00512, EC 2.7.4.25). Catalysed by CMP/dCMP kinase: B6259_05665.
dCTP <=> dUTP. dCTP + H2O <=> dUTP + Ammonia (R02325, EC 3.5.4.13). Catalysed by dCTP deaminase: B6259_01800.
dUDP <=> dUMP. ATP + dUMP <=> ADP + dUDP (R02098, EC 2.7.4.9). Catalysed by dTMP kinase: B6259_02890.
dUTP <=> UTP. UTP + Formate <=> dUTP + CO2 + H2O (R11635, EC 1.1.98.6). Catalysed by ribonucleoside-triphosphate reductase (formate): B6259_00230.
CTP <=> dCTP. CTP + Formate <=> dCTP + CO2 + H2O (R11636, EC 1.1.98.6). Catalysed by ribonucleoside-triphosphate reductase (formate): B6259_00230.
L-Serine <=> Dehydroalanine. L-Serine <=> Dehydroalanine + H2O (R00590, EC 4.3.1.17). Catalysed by L-serine dehydratase: B6259_05300, B6259_05305.
L-Serine <=> 5,10-Methylenetetrahydromethanopterin. L-Serine + 5,6,7,8-Tetrahydromethanopterin <=> 5,10-Methylenetetrahydromethanopterin + Glycine + H2O (R09099, EC 2.1.2.1). Catalysed by glycine hydroxymethyltransferase: glyA.
Hydroxyproline <=> L-1-Pyrroline-3-hydroxy-5-carboxylate. Hydroxyproline + NAD+ <=> L-1-Pyrroline-3-hydroxy-5-carboxylate + NADH + H+ (R03291, EC 1.5.1.2). Catalysed by pyrroline-5-carboxylate reductase: B6259_02655.
